AGORA2 Bacteroides uniformis dnLKV2: Lysine metabolism
Organism: Bacteroides uniformis dnLKV2
12 reactions and 14 genes.

1. Lysine biosynthesis AAA pathway 2/AcetylCoA to Lysine
   N2-Acetyl-L-aminoadipyl-delta-phosphate + NADPH => N2-Acetyl-L-aminoadipate semialdehyde + NADP+ + phosphate  (cytosol)
   Genes: C801_RS04235 or WP_016272495.1

2. N2-(D-1-carboxylethyl)-L-lysine:NADP+ oxidoreductase (L-lysine-forming)
   H2O + Lysopine + NADP+ <=> H+ + L-lysine + NADPH + Pyruvate  (cytosol)
   Genes: WP_016272529.1 or C801_RS04555

3. Lysine 2,3-aminomutase (EC 5.4.3.2)
   L-lysine <=> (3S)-3,6-Diaminohexanoate  (cytosol)
   Genes: C801_RS10435

4. lysine decarboxylase, EC 4.1.1.18
   H+ + L-lysine => 1,5-Diaminopentane + CO2  (cytosol)
   Genes: WP_016272058.1

5. 4-hydroxy-tetrahydrodipicolinate synthase
   L-Aspartate 4-semialdehyde + Pyruvate <=> 4-hydroxy-tetrahydrodipicolinate + H2O + H+  (cytosol)
   Genes: 1235787.3.2767.peg or 1235787.3.2959.peg

6. 4-hydroxy-tetrahydrodipicolinate reductase
   4-hydroxy-tetrahydrodipicolinate + H+ + NADH <=> H2O + NAD+ + 2,3,4,5-Tetrahydrodipicolinate  (cytosol)
   Genes: 1235787.3.280.peg

7. L,L-diaminopimelate aminotransferase, EC 2.6.1.83
   LL-2,6-Diaminoheptanedioate + 2-Oxoglutarate <=> L-glutamate + H2O + H+ + 2,3,4,5-Tetrahydrodipicolinate  (cytosol)
   Genes: C801_RS14885

8. 2,5-Diaminohexanoate:NADP+ oxidoreductase (deaminating)
   2,5-Diaminohexanoate + H2O + NADP+ <=> 2-Amino-5-oxohexanoate + H+ + NADPH + Ammonium  (cytosol)
   Genes: WP_009038003.1

9. 2,5-Diaminohexanoate:NAD+ oxidoreductase (deaminating)
   2,5-Diaminohexanoate + H2O + NAD+ <=> 2-Amino-5-oxohexanoate + H+ + NADH + Ammonium  (cytosol)
   Genes: WP_009038003.1

10. N-acetyl-L,L-diaminopimelate deacetylase, EC 3.5.1.47
   H2O + N6-Acetyl-LL-2,6-diaminoheptanedioate <=> LL-2,6-Diaminoheptanedioate + Acetate  (cytosol)
   Genes: 1235787.3.3109_17.peg

11. diaminopimelate epimerase, EC 5.1.1.7
   LL-2,6-Diaminoheptanedioate <=> meso-2,6-Diaminoheptanedioate  (cytosol)
   Genes: 1235787.3.1621.peg

12. L-2-Amino-6-oxopimelate conversion to 2,3,4,5-Tetrahydrodipicolinate (spontaneous)
   L-2-Amino-6-oxopimelate => H2O + H+ + 2,3,4,5-Tetrahydrodipicolinate  (cytosol)
   Genes: 1235787.3.3110_12.peg

Genes: C801_RS14885, 1235787.3.280.peg, 1235787.3.2767.peg, 1235787.3.2959.peg, C801_RS04235, WP_016272495.1, WP_016272529.1, C801_RS04555, WP_009038003.1, 1235787.3.3109_17.peg, 1235787.3.1621.peg, 1235787.3.3110_12.peg, C801_RS10435, WP_016272058.1